638617.0 (lanl/friendlyNets): Biotin metabolism
Organism: Bifidobacterium bohemicum
4 reactions and 1 gene.
The model file names no subsystems; reactions are grouped by the subsystem or pathway that their identifiers have in BiGG, VMH, KEGG or MetaCyc, so a group may be only a fragment of its pathway.

1. Biotin:CoA ligase (AMP-forming) (rxn00792_c0), EC 6.2.1.11, 6.3.4.10, 6.3.4.11
   BIOT + ATP -> PPi + Biotinyl-5-AMP  (cytosol)
   Genes: SCB93629.1

2. Biotinyl-5'-AMP:apo-[carboxylase] ligase (AMP-forming) (rxn06864_c0), EC 6.3.4.10, 6.3.4.11, 6.3.4.15
   Biotinyl-5-AMP + Apo-[carboxylase] <-> AMP + H+ + Holo-[carboxylase]  (cytosol)
   Genes: SCB93629.1

3. S-Adenosyl-L-methionine:8-amino-7-oxononanoate aminotransferase (rxn02312_c0), EC 2.6.1.62
   8-Amino-7-oxononanoate + S-Adenosyl-L-methionine -> 7-8-Diaminononanoate + S-Adenosyl-4-methylthio-2-oxobutanoate  (cytosol)

4. 7,8-Diaminononanoate:carbon-dioxide cyclo-ligase (rxn02277_c0), EC 6.3.3.3
   ATP + CO2 + 7-8-Diaminononanoate -> ADP + Phosphate + 3 H+ + Dethiobiotin  (cytosol)